Microcystis_aeruginosa_PCC_9717_net_KBase_model (jackmeersman/ComputationalBiologyResearch): Thiamine metabolism
Organism: Microcystis aeruginosa PCC 9717
7 reactions and 7 genes.
The model file names no subsystems; reactions are grouped by the subsystem or pathway that their identifiers have in BiGG, VMH, KEGG or MetaCyc, so a group may be only a fragment of its pathway.

reaction | equation | compartment | EC | gene rule | PMID
rxn07295_c0: glycine oxidase | Glycine => 3 H+ + Iminoglycine | cytosol_0 | 1.4.3.19 | kb|g.24957.CDS.3220 | -
rxn01537_c0: Thiamin hydrolase | H2O + Thiamin => H+ + Toxopyrimidine + 4-Methyl-5--2-hydroxyethyl-thiazole | cytosol_0 | 3.5.99.2 | kb|g.24957.CDS.4377 | -
rxn02484_c0: ATP:4-amino-5-hydroxymethyl-2-methylpyrimidine 5-phosphotransferase | ATP + Toxopyrimidine <=> ADP + H+ + 4-Amino-5-phosphomethyl-2-methylpyrimidine | cytosol_0 | 2.7.1.49 | kb|g.24957.CDS.2370 | -
rxn03108_c0: ATP:4-amino-2-methyl-5-phosphomethylpyrimidine phosphotransferase | ATP + H+ + 4-Amino-5-phosphomethyl-2-methylpyrimidine <=> ADP + 4-Amino-2-methyl-5-diphosphomethylpyrimidine | cytosol_0 | 2.7.4.7 | kb|g.24957.CDS.2370 | -
rxn02305_c0: 2 methyl 4 amino 5 hydroxymethylpyrimidine diphosphate 4 methyl 5 2 phosphoethyl thiazole 2 methyl 4 aminopyridine 5 methenyltransferase | 4-Methyl-5--2-phosphoethyl-thiazole + 4-Amino-2-methyl-5-diphosphomethylpyrimidine <=> PPi + Thiamine phosphate | cytosol_0 | 2.5.1.3 | kb|g.24957.CDS.3568 or kb|g.24957.CDS.1824 | -
rxn00438_c0: ATP:thiamin-phosphate phosphotransferase | ATP + H+ + Thiamine phosphate <=> ADP + TPP | cytosol_0 | 2.7.4.16 | kb|g.24957.CDS.1073 | -
rxn03909_c0: 1-Deoxy-D-xylulose-5-phosphate pyruvate-lyase (carboxylating) | Pyruvate + H+ + Glyceraldehyde3-phosphate => CO2 + 1-deoxy-D-xylulose5-phosphate | cytosol_0 | 2.2.1.7 | kb|g.24957.CDS.724 | -

Genes: kb|g.24957.CDS.3568, kb|g.24957.CDS.1824, kb|g.24957.CDS.2370, kb|g.24957.CDS.3220, kb|g.24957.CDS.4377, kb|g.24957.CDS.724, kb|g.24957.CDS.1073